Cardiolipin Biosynthesis CL(i-12:0/16:0/16:0/i-17:0) (SMP0685791)

Organism: Rattus norvegicus
Category: Metabolite Pathway / Metabolic
Propagated by homology from SMP0235147

Description:
Cardiolipin (CL) is an important component of the inner mitochondrial membrane where it constitutes about 20% of the total lipid composition. It is essential for the optimal function of numerous enzymes that are involved in mitochondrial energy metabolism (Wikipedia). Cardiolipin biosynthesis occurs mainly in the mitochondria, but there also exists an alternative synthesis route for CDP-diacylglycerol that takes place in the endoplasmic reticulum. This second route may supplement this pathway. All membrane-localized enzymes are coloured dark green in the image. First, dihydroxyacetone phosphate (or glycerone phosphate) from glycolysis is used by the cytosolic enzyme glycerol-3-phosphate dehydrogenase [NAD(+)] to synthesize sn-glycerol 3-phosphate. Second, the mitochondrial outer membrane enzyme glycerol-3-phosphate acyltransferase esterifies an acyl-group to the sn-1 position of sn-glycerol 3-phosphate to form 1-acyl-sn-glycerol 3-phosphate (lysophosphatidic acid or LPA). Third, the enzyme 1-acyl-sn-glycerol-3-phosphate acyltransferase converts LPA into phosphatidic acid (PA or 1,2-diacyl-sn-glycerol 3-phosphate) by esterifying an acyl-group to the sn-2 position of the glycerol backbone. PA is then transferred to the inner mitochondrial membrane to continue cardiolipin synthesis. Fourth, magnesium-dependent phosphatidate cytidylyltransferase catalyzes the conversion of PA into CDP-diacylglycerol. Fifth, CDP-diacylglycerol--glycerol-3-phosphate 3-phosphatidyltransferase synthesizes phosphatidylglycerophosphate (PGP). Sixth, phosphatidylglycerophosphatase and protein-tyrosine phosphatase dephosphorylates PGP to form phosphatidylglycerol (PG). Last, cardiolipin synthase catalyzes the synthesis of cardiolipin by transferring a phosphatidyl group from a second CDP-diacylglycerol to PG. It requires a divalent metal cation cofactor.

References:
PMID 15057822, PMID 22673903, PMID 15489334, PMID 15632090